One subsystem of 1648923.37 (emmamglass/ProbioticsAndWomensHealth), a genome-scale metabolic model of Bacillus paralicheniformis: 12 reactions and 33 genes.
The model file names no subsystems; reactions are grouped by the subsystem or pathway that their identifiers have in BiGG, VMH, KEGG or MetaCyc, so a group may be only a fragment of its pathway.
Identifiers like blh:BaLi_c14510 are KEGG genes, often of other species, which seem to stand in for this genome's matching genes.

- (R)-S-Lactoylglutathione ⇌ GSH + 2-Oxopropanal in the cytosol. (R)-S-Lactoylglutathione methylglyoxal-lyase (isomerizing) (EC 4.4.1.5), encoded by blh:BaLi_c14510 or bli:BL03939 or gka:GK1362 or cohn:KCTCHS21_57290 or ocn:CUC15_01385.
- H2O + (R)-S-Lactoylglutathione ⇌ D-Lactate + GSH + H+ in the cytosol. Glyoxalase Ii (EC 3.1.2.6), encoded by blh:BaLi_c28840 or hut:Huta_1765 or awd:AWOD_I_2056 or kfl:Kfla_0369 or blh:BaLi_c27350 or phx:KGNDJEFE_00345 or dax:FDQ92_08445 or vpn:A21D_01442 or sto:STK_20220 or lbl:LBL_0327 or pms:KNP414_05891.
- 2 Cytochrome c3+ + L-Lactate ⇌ Pyruvate + 2 H+ + 2 Cytochrome c2+ in the cytosol. L-Lactate Dehydrogenase (Ferricytochrome) (EC 1.1.2.3), encoded by spiu:SPICUR_03650.
- L-Malate + NAD ⇌ NADH + CO2 + Pyruvate in the cytosol. 'malic' enzyme (EC 1.1.1.38, 1.1.1.39), encoded by blh:BaLi_c41340 or bamb:BAPNAU_2866 or blh:BaLi_c31520 or blh:BaLi_c39690 or pfla:Pflav_080800 or blh:BaLi_c32090.
- O2 + Phosphate + Pyruvate + H+ → Acetylphosphate + CO2 + H2O2 in the cytosol. Pyruvate:oxygen 2-oxidoreductase (phosphorylating) (EC 1.2.3.3), encoded by blh:BaLi_c05450.
- H2O + Acetylphosphate → Phosphate + Acetate + H+ in the cytosol. Acylphosphatase (EC 3.6.1.7), encoded by blh:BaLi_c08900.
- ATP + Acetate → Acetyl adenylate + PPi in the cytosol. ATP:acetate adenylyltransferase (EC 6.2.1.1), encoded by mtai:Mtai_v1c16740 or blh:BaLi_c22090 or blh:BaLi_c31760 or blh:BaLi_c31890.
- CoA + Acetyl adenylate ⇌ AMP + Acetyl-CoA + H+ in the cytosol. Acetyl Adenylate:Coa Acetyltransferase (EC 6.2.1.1), encoded by mtai:Mtai_v1c16740 or blh:BaLi_c22090 or blh:BaLi_c31760 or blh:BaLi_c31890.
- H2O + Acetyl-CoA + Glyoxalate → CoA + H+ + L-Malate in the cytosol. Malate Synthase (EC 2.3.3.9, 4.1.3.2), encoded by blh:BaLi_c42000.
- CoA + Pyruvate ⇌ Acetyl-CoA + Formate in the cytosol. Pyruvate Formate Lyase (EC 2.3.1.54), encoded by blh:BaLi_c21970.
- NTP + Pyruvate ⇌ NDP + Phosphoenolpyruvate + H+ in the cytosol. NTP:pyruvate O2-phosphotransferase (EC 2.7.1.40), encoded by blh:BaLi_c31480.
- H2O + ATP + Pyruvate → Phosphate + AMP + Phosphoenolpyruvate + 3 H+ in the cytosol. ATP:pyruvate, water phosphotransferase (EC 2.7.9.2), encoded by lmo:lmo0411.

Genes: blh:BaLi_c14510, bli:BL03939, gka:GK1362, cohn:KCTCHS21_57290, ocn:CUC15_01385, blh:BaLi_c28840, hut:Huta_1765, awd:AWOD_I_2056, kfl:Kfla_0369, blh:BaLi_c27350, phx:KGNDJEFE_00345, dax:FDQ92_08445, vpn:A21D_01442, sto:STK_20220, lbl:LBL_0327, pms:KNP414_05891, blh:BaLi_c41340, bamb:BAPNAU_2866, blh:BaLi_c31520, blh:BaLi_c39690, pfla:Pflav_080800, blh:BaLi_c32090, mtai:Mtai_v1c16740, blh:BaLi_c22090, blh:BaLi_c31760, blh:BaLi_c31890, blh:BaLi_c05450, spiu:SPICUR_03650, blh:BaLi_c31480, lmo:lmo0411, blh:BaLi_c42000, blh:BaLi_c08900, blh:BaLi_c21970

Subsystem: Pyruvate metabolism